One subsystem of iJL197 (jclachance/iJL208), a genome-scale metabolic model of an organism or community that the file does not name: 5 reactions and 5 genes.

1. 6-phosphogluconolactonase, EC 3.1.1.31
   6-phospho-D-glucono-1,5-lactone + H2O -> 6-Phospho-D-gluconate + H+  (cytosol)
   Genes: Mfl031 Closed in the default model.

2. ribose-5-phosphate isomerase, EC 5.3.1.6
   alpha-D-Ribose 5-phosphate <-> D-Ribulose 5-phosphate  (cytosol)
   Genes: Mfl105

3. ribulose 5-phosphate 3-epimerase, EC 5.1.3.1
   D-Ribulose 5-phosphate <-> D-Xylulose 5-phosphate  (cytosol)
   Genes: Mfl223 or Mfl640

4. transketolase, EC 2.2.1.1
   alpha-D-Ribose 5-phosphate + D-Xylulose 5-phosphate -> Glyceraldehyde 3-phosphate + Sedoheptulose 7-phosphate  (cytosol)
   Genes: Mfl349 Closed in the default model.

5. transketolase, EC 2.2.1.1
   D-Erythrose 4-phosphate + D-Xylulose 5-phosphate -> D-Fructose 6-phosphate + Glyceraldehyde 3-phosphate  (cytosol)
   Genes: Mfl349 Closed in the default model.

Genes: Mfl031, Mfl223, Mfl640, Mfl105, Mfl349

Subsystem: Pentose Phosphate Pathway